One subsystem of AGORA2 Escherichia coli PA38, a genome-scale metabolic model of Escherichia coli PA38, version 2.01: 3 reactions and 8 genes.

1. Superoxide Dismutase, EC 1.15.1.1
   2 H+ + 2 superoxide → Hydrogen peroxide + O2  (cytosol)
   Genes: BC11_RS02930 or BC11_RS14470 or (BC11_RS14515 or BC11_RS19105)

2. hydrogen peroxide reductase (thioredoxin), EC 1.11.1.7
   Hydrogen peroxide + Reduced thioredoxin → 2 H2O + Oxidized thioredoxin  (cytosol)
   Genes: BC11_RS03535

3. Hydrogen-Peroxide:Hydrogen-Peroxide Oxidoreductase Ec:1.11.1.6
   2 Hydrogen peroxide → 2 H2O + O2  (cytosol)
   Genes: BC11_RS02730 or BC11_RS19270 or BC11_RS14090

Subsystem: ROS detoxification